Murein Recycling in an organism or community that the file does not name
Subsystem of model_1 (rafaefarrukh/BSc_Thesis), a genome-scale metabolic model of an organism or community that the file does not name. It holds 27 reactions and 17 genes.
The model file names no subsystems; reactions are grouped by the subsystem or pathway that their identifiers have in BiGG, VMH, KEGG or MetaCyc, so a group may be only a fragment of its pathway.

- L-alanine-L-glutamate + H2O => L-Alanine + L-Glutamate in the cytosol. L-alanyl-gamma-L-glutamate peptidase (EC 3.4.13.18), encoded by BHNFPM_03461.
- H2O + Two disacharide linked murein units, tripeptide crosslinked tetrapeptide (A2pm->D-ala) (middle of chain) => Two linked disacharide tetrapeptide and tripeptide murein units (uncrosslinked, middle of chain) in the periplasm. Murein D,D-endopeptidase (murein3px4p) (periplasm), encoded by BHNFPM_00236 or BHNFPM_02295 or BHNFPM_02755.
- Two linked disacharide tetrapeptide and tripeptide murein units (uncrosslinked, middle of chain) => N-Acetyl-D-glucosamine(anhydrous)N-Acetylmuramyl-tripeptide + N-Acetyl-D-glucosamine(anhydrous)N-Acetylmuramyl-tetrapeptide in the periplasm. Murein lytic transglycosylase (murein4p3p) (periplasm), encoded by BHNFPM_01738.
- N-Acetyl-D-glucosamine(anhydrous)N-Acetylmuramyl-tripeptide + H2O => L-alanine-D-glutamate-meso-2,6-diaminoheptanedioate + N-Acetyl-D-glucosamine(anhydrous)N-Acetylmuramic acid in the periplasm. N-Acetyl-D-glucosamine(anhydrous)N-Acetylmuramyl-tripeptide amidase (periplasm), encoded by BHNFPM_04227.
- L-alanine-D-glutamate-meso-2,6-diaminoheptanedioate [periplasm] + ATP [cytosol] + H2O [cytosol] => L-alanine-D-glutamate-meso-2,6-diaminoheptanedioate [cytosol] + ADP [cytosol] + H+ [cytosol] + Phosphate [cytosol]. Tripeptide (LalaDgluMdap) transport via ABC system (periplasm), encoded by BHNFPM_01047 or BHNFPM_02296 or (BHNFPM_03762 and BHNFPM_03967).
- L-alanine-D-glutamate-meso-2,6-diaminoheptanedioate + ATP + UDP-N-acetylmuramate => ADP + H+ + Phosphate + UDP-N-acetylmuramoyl-L-alanyl-D-gamma-glutamyl-meso-2,6-diaminopimelate in the cytosol. UDP-N-acetylmuramate:L-alanyl-gamma-D-glutamyl-meso-diaminopimelate ligase, no gene assigned.
- N-Acetyl-D-glucosamine(anhydrous)N-Acetylmuramic acid [periplasm] + H+ [periplasm] => N-Acetyl-D-glucosamine(anhydrous)N-Acetylmuramic acid [cytosol] + H+ [cytosol]. GlcNAc-anhMurNAc transport in via proton symport (periplasm), no gene assigned.
- N-Acetyl-D-glucosamine(anhydrous)N-Acetylmuramic acid + H2O => N-Acetyl-D-glucosamine + 1,6-anhydrous-N-Acetylmuramate in the cytosol. N-Acetyl-D-glucosamine(anhydrous)N-Acetylmuramyl beta -1,4-N-acetylglucosaminidase, no gene assigned.
- N-Acetyl-D-glucosamine + ATP => N-Acetyl-D-glucosamine 6-phosphate + ADP + H+ in the cytosol. N-acetylglucosamine kinase (EC 2.7.1.59), encoded by BHNFPM_00884 or BHNFPM_01413.
- 1,6-anhydrous-N-Acetylmuramate + ATP + H2O => N-acetylmuramate 6-phosphate + ADP + H+ in the cytosol. 1,6-anhydrous-N-Acetylmuramate kinase, encoded by BHNFPM_01412.
- N-Acetyl-D-glucosamine(anhydrous)N-Acetylmuramyl-tetrapeptide + H2O => L-alanine-D-glutamate-meso-2,6-diaminoheptanedioate-D-alanine + N-Acetyl-D-glucosamine(anhydrous)N-Acetylmuramic acid in the periplasm. N-Acetyl-D-glucosamine(anhydrous)N-Acetylmuramyl-tetrapeptide amidase (periplasm), encoded by BHNFPM_04227.
- L-alanine-D-glutamate-meso-2,6-diaminoheptanedioate-D-alanine [periplasm] + ATP [cytosol] + H2O [cytosol] => L-alanine-D-glutamate-meso-2,6-diaminoheptanedioate-D-alanine [cytosol] + ADP [cytosol] + H+ [cytosol] + Phosphate [cytosol]. Tetrapeptide (LalaDgluMdapDala) transport via ABC system (periplasm), encoded by BHNFPM_01047 or BHNFPM_02296 or (BHNFPM_03762 and BHNFPM_03967).
- L-alanine-D-glutamate-meso-2,6-diaminoheptanedioate-D-alanine + H2O => L-alanine-D-glutamate-meso-2,6-diaminoheptanedioate + D-Alanine in the cytosol. Tetrapeptide L,D-carboxypeptidase, encoded by BHNFPM_01264 or BHNFPM_02293.
- N-Acetyl-D-glucosamine(anhydrous)N-Acetylmuramyl-tetrapeptide [periplasm] + H+ [periplasm] => N-Acetyl-D-glucosamine(anhydrous)N-Acetylmuramyl-tetrapeptide [cytosol] + H+ [cytosol]. GlcNAc-anhMurNAc tetrapeptide transport in via proton symport (periplasm), no gene assigned.
- N-Acetyl-D-glucosamine(anhydrous)N-Acetylmuramyl-tetrapeptide + H2O => D-Alanine + N-Acetyl-D-glucosamine(anhydrous)N-Acetylmuramyl-tripeptide in the cytosol. N-Acetyl-D-glucosamine(anhydrous)N-Acetylmuramyl-tetrapeptide L,D-carboxypeptidase, encoded by BHNFPM_01264 or BHNFPM_02293.
- N-Acetyl-D-glucosamine(anhydrous)N-Acetylmuramyl-tripeptide + H2O => N-Acetyl-D-glucosamine + 1,6-anhydrous-N-Acetylmuramyl-tripeptide in the cytosol. N-Acetyl-D-glucosamine(anhydrous)N-Acetylmuramyl-tripeptide beta -1,4-N-acetylglucosaminidase, no gene assigned.
- 1,6-anhydrous-N-Acetylmuramyl-tripeptide + H2O => L-alanine-D-glutamate-meso-2,6-diaminoheptanedioate + 1,6-anhydrous-N-Acetylmuramate in the cytosol. Anhydrous-N-Acetylmuramyl-tripeptide amidase, encoded by BHNFPM_04227.
- N-Acetyl-D-glucosamine(anhydrous)N-Acetylmuramyl-tetrapeptide + H2O => N-Acetyl-D-glucosamine + 1,6-anhydrous-N-Acetylmuramyl-tetrapeptide in the cytosol. N-Acetyl-D-glucosamine(anhydrous)N-Acetylmuramyl-tetrapeptide beta -1,4-N-acetylglucosaminidase, no gene assigned.
- 1,6-anhydrous-N-Acetylmuramyl-tetrapeptide + H2O => L-alanine-D-glutamate-meso-2,6-diaminoheptanedioate-D-alanine + 1,6-anhydrous-N-Acetylmuramate in the cytosol. Anhydrous-N-Acetylmuramyl-tetrapeptide amidase, encoded by BHNFPM_04227.
- H2O + Two disacharide linked murein units, pentapeptide crosslinked tetrapeptide (A2pm->D-ala) (middle of chain) => Two linked disacharide pentapeptide and tetrapeptide murein units (uncrosslinked, middle of chain) in the periplasm. Murein D,D-endopeptidase (murein5px4p) (periplasm), encoded by BHNFPM_00236 or BHNFPM_02295 or BHNFPM_02755.
- H2O + Three disacharide linked murein units (tetrapeptide crosslinked tetrapeptide (A2pm->D-ala) & tetrapeptide corsslinked tetrapeptide (A2pm->D-ala)) (middle of chain) => Three disacharide linked murein units (tetrapeptide crosslinked tetrapeptide (A2pm->D-ala), one uncrosslinked tetrapaptide) (middle of chain) in the periplasm. Murein D,D-endopeptidase (murein4px4px4p) (periplasm), encoded by BHNFPM_00236 or BHNFPM_02295 or BHNFPM_02755.
- Three disacharide linked murein units (tetrapeptide crosslinked tetrapeptide (A2pm->D-ala), one uncrosslinked tetrapaptide) (middle of chain) => N-Acetyl-D-glucosamine(anhydrous)N-Acetylmuramyl-tetrapeptide + Two disacharide linked murein units, tetrapeptide corsslinked tetrapeptide (A2pm->D-ala) (middle of chain) in the periplasm. Murein lytic transglycosylase (murein4px4p4p) (periplasm), encoded by BHNFPM_01738.
- H2O + Two disacharide linked murein units, tetrapeptide corsslinked tetrapeptide (A2pm->D-ala) (middle of chain) => Two linked disacharide tetrapeptide murein units (uncrosslinked, middle of chain) in the periplasm. Murein D,D-endopeptidase (murein4px4p) (periplasm), encoded by BHNFPM_00236 or BHNFPM_02295 or BHNFPM_02755.
- Two linked disacharide tetrapeptide murein units (uncrosslinked, middle of chain) => 2 N-Acetyl-D-glucosamine(anhydrous)N-Acetylmuramyl-tetrapeptide in the periplasm. Murein lytic transglycosylase (murein4p4p) (periplasm), encoded by BHNFPM_01738.
- H2O + Two disacharide linked murein units, tripeptide crosslinked tripeptide (A2pm->A2pm) (middle of chain) => Two linked disacharide tripeptide murein units (uncrosslinked, middle of chain) in the periplasm. Murein L,D-endopeptidase (murein3px3p) (periplasm), encoded by BHNFPM_03241 or BHNFPM_04439.
- Two linked disacharide tripeptide murein units (uncrosslinked, middle of chain) => 2 N-Acetyl-D-glucosamine(anhydrous)N-Acetylmuramyl-tripeptide in the periplasm. Murein lytic transglycosylase (murein3p3p) (periplasm), encoded by BHNFPM_01738.
- H2O + Two disacharide linked murein units, pentapeptide corsslinked tripeptide (A2pm->A2pm) (middle of chain) => Two linked disacharide pentapeptide and tripeptide murein units (uncrosslinked, middle of chain) in the periplasm. Murein L,D-endopeptidase (murein5px3p) (periplasm), encoded by BHNFPM_03241 or BHNFPM_04439.